Purine synthesis in Streptococcus pyogenes Alab49
Subsystem of AGORA2 Streptococcus pyogenes Alab49, a genome-scale metabolic model of Streptococcus pyogenes Alab49, version 2.01. It holds 11 reactions and 10 genes.

reaction | equation | compartment | EC | gene rule | PMID
ADSL1r: adenylsuccinate lyase | N6-(1,2-Dicarboxyethyl)-AMP <-> AMP + Fumarate | cytosol | 4.3.2.2 | SPYALAB49_RS00325 | -
ADSL2r: adenylosuccinate lyase | (S)-2-[5-Amino-1-(5-phospho-D-ribosyl)imidazole-4-carboxamido]succinate <-> 5-Amino-1-(5-Phospho-D-ribosyl)imidazole-4-carboxamide + Fumarate | cytosol | 4.3.2.2 | SPYALAB49_RS00325 | -
AICART: Phosphoribosylaminoimidazolecarboxamide Formyltransferase | 10-Formyltetrahydrofolate + 5-Amino-1-(5-Phospho-D-ribosyl)imidazole-4-carboxamide <-> 5-Formamido-1-(5-phospho-D-ribosyl)imidazole-4-carboxamide + 5,6,7,8-Tetrahydrofolate | cytosol | 2.1.2.3 | SPYALAB49_RS00295 and SPYALAB49_RS00295 | -
IMPC: IMP Cyclohydrolase | H2O + IMP <-> 5-Formamido-1-(5-phospho-D-ribosyl)imidazole-4-carboxamide | cytosol | 2.1.2.3, 3.5.4.10 | SPYALAB49_RS00295 and SPYALAB49_RS00295 | -
GLUPRT: Glutamine Phosphoribosyldiphosphate Amidotransferase | L-glutamine + H2O + 5-Phospho-alpha-D-ribose 1-diphosphate -> L-glutamate + Diphosphate + 5-Phospho-beta-D-ribosylamine | cytosol | 2.4.2.14 | SPYALAB49_RS00280 | -
PRAGS: phosphoribosylglycinamide synthetase | ATP + Glycine + 5-Phospho-beta-D-ribosylamine -> ADP + N1-(5-Phospho-D-ribosyl)glycinamide + H+ + phosphate | cytosol | 6.3.4.13 | SPYALAB49_RS00305 | -
GARFTi: phosphoribosylglycinamide formyltransferase, irreversible | 10-Formyltetrahydrofolate + N1-(5-Phospho-D-ribosyl)glycinamide -> N2-Formyl-N1-(5-phospho-D-ribosyl)glycinamide + H+ + 5,6,7,8-Tetrahydrofolate | cytosol | 2.1.2.2 | SPYALAB49_RS00290 | -
PRFGS: Phosphoribosylformylglycinamidine Synthase | ATP + N2-Formyl-N1-(5-phospho-D-ribosyl)glycinamide + L-glutamine + H2O -> ADP + 2-(Formamido)-N1-(5-phospho-D-ribosyl)acetamidine + L-glutamate + H+ + phosphate | cytosol | 6.3.5.3 | SPYALAB49_RS00275 and unknown gene and SPYALAB49_RS00275 | -
PRAIS: phosphoribosylaminoimidazole synthase | ATP + 2-(Formamido)-N1-(5-phospho-D-ribosyl)acetamidine -> ADP + 5-amino-1-(5-phospho-D-ribosyl)imidazole + 2 H+ + phosphate | cytosol | 6.3.3.1 | SPYALAB49_RS00285 | -
AIRC4: Phosphoribosylaminoimidazole carboxylase | 5-amino-1-(5-phospho-D-ribosyl)imidazole + ATP + Bicarbonate -> 5-amino-1-(5-phospho-D-ribosyl)imidazole-4-carboxylate + ADP + H+ + phosphate | cytosol | 4.1.1.21 | SPYALAB49_RS00310 and SPYALAB49_RS00315 | -
PRASCSi: phosphoribosylaminoimidazolesuccinocarboxamide synthase | 5-amino-1-(5-phospho-D-ribosyl)imidazole-4-carboxylate + L-aspartate + ATP -> (S)-2-[5-Amino-1-(5-phospho-D-ribosyl)imidazole-4-carboxamido]succinate + ADP + H+ + phosphate | cytosol | 6.3.2.6 | SPYALAB49_RS00270 | -